One subsystem of iYL1228 strain model KP7362, a genome-scale metabolic model of Klebsiella pneumoniae strain KP7362: 14 reactions and 13 genes.

reaction | equation | compartment | EC | gene rule | PMID
Cobalamin biosynthesis | Reduced FMN + H2O + O2 → 5,6-Dimethylbenzimidazole + 1,2-Dioxopropanoic acid + D-Erythrose 4-phosphate + Urea CH4N2O | cytosol | - | - | -
Sirohydrochlorin cobaltochelatase | Co2+ + Dihydrosirohydrochlorin → Cobalt-precorrin-2 + 3 H+ | cytosol | 4.99.1.3 | cbiK | -
Precorrin-2 C20-methyltransferase | S-Adenosyl-L-methionine + Cobalt-precorrin-2 → S-Adenosyl-L-homocysteine + Cobalt-precorrin 3 + H+ | cytosol | 2.1.1.151 | cbiL | -
Precorrin-3B C17-methyltransferase | S-Adenosyl-L-methionine + Cobalt-precorrin 3 → S-Adenosyl-L-homocysteine + Cobalt-precorrin 4 | cytosol | 2.1.1.131 | cbiH | -
Precorrin-4 C11-methyltransferase | S-Adenosyl-L-methionine + Cobalt-precorrin 4 → S-Adenosyl-L-homocysteine + Cobalt-precorrin 5 + H+ | cytosol | 2.1.1.133 | cbiF | -
Precorrin-5 C1-methyltransferase | S-Adenosyl-L-methionine + Cobalt-precorrin 5 + H2O → Acetaldehyde + S-Adenosyl-L-homocysteine + Cobalt-precorrin 6 + H+ | cytosol | 2.1.1.- | cbiG and cbiD | -
Precorrin-6A reductase | Cobalt-precorrin 6 + H+ + NADPH → Cobalt-dihydro-precorrin 6 + NADP+ | cytosol | 1.3.1.54 | cbiJ | -
Precorrin-6Y C5,15-methyltransferase (decarboxylating) | 2 S-Adenosyl-L-methionine + Cobalt-dihydro-precorrin 6 → 2 S-Adenosyl-L-homocysteine + CO2 + Cobalt-precorrin 8 + H+ | cytosol | 2.1.1.132 | cbiE and cbiT | -
Precorrin-8X methylmutase | Cobalt-precorrin 8 ⇌ Cobyrinate | cytosol | 5.4.99.60 | cbiC | -
Cob(II)yrinate a,c-diamide synthase (glutamine-hydrolysing) | 2 ATP C10H12N5O13P3 + Cobyrinate + 2 L-Glutamine + H2O → 2 ADP C10H12N5O10P2 + Cob(II)yrinate a,c diamide + 2 L-Glutamate + H+ + Diphosphate | cytosol | - | - | -
Cob(II)yrinic acid a,c-diamide reductase (fmn-dependent) | 2 Cob(II)yrinate a,c diamide + Reduced FMN → 2 Cob(I)yrinate a,c diamide + FMN C17H19N4O9P + 2 H+ | cytosol | 1.16.8.1 | - | -
Cob(I)yrinic acid a,c-diamide adenosyltransferase | ATP C10H12N5O13P3 + Cob(I)yrinate a,c diamide + H+ → Adenosyl cobyrinate diamide + Inorganic triphosphate | cytosol | 2.5.1.17 | btuR | -
Adenosylcobyric acid synthase (glutamine-hydrolysing) | Adenosyl cobyrinate diamide + 4 ATP C10H12N5O13P3 + 4 L-Glutamine + 4 H2O → Adenosyl-cobyric acid + 4 ADP C10H12N5O10P2 + 4 L-Glutamate + 4 H+ + 4 Phosphate | cytosol | 6.3.5.10 | cbiP | -
Adenosylcobinamide-phosphate synthase | Adenosyl-cobyric acid + 1-Aminopropan-2-ol + ATP C10H12N5O13P3 → Adenosyl cobinamide + ADP C10H12N5O10P2 + H+ + Phosphate | cytosol | 6.3.1.10 | cibB | -

Subsystem: Vitamin B12 Metabolism